A KEGG organism pathway
Organism: Shewanella sp. H8 (Prokaryotes > Bacteria > other Gammaproteobacteria > Shewanella) (part 1 of 2)
The steps and any description are KEGG's general ones. This genome's genes are matched to them by orthology.

## Reaction sequence 1
1) L-Glutamate => L-Glutamyl-tRNA(Glu). tRNA(Glu) + L-Glutamate + ATP <=> L-Glutamyl-tRNA(Glu) + Diphosphate + AMP (R05578, EC 6.1.1.17). Catalysed by glutamyl-tRNA synthetase: gltX (ABIS04_05910).
2) L-Glutamyl-tRNA(Glu) => (S)-4-Amino-5-oxopentanoate. L-Glutamyl-tRNA(Glu) + NADPH + H+ <=> (S)-4-Amino-5-oxopentanoate + tRNA(Glu) + NADP+ (R04109, EC 1.2.1.70). Catalysed by glutamyl-tRNA reductase: hemA (ABIS04_03890).
3) (S)-4-Amino-5-oxopentanoate => 5-Aminolevulinate. 5-Aminolevulinate <=> (S)-4-Amino-5-oxopentanoate (R02272, EC 5.4.3.8). Catalysed by glutamate-1-semialdehyde 2,1-aminomutase: hemL (ABIS04_04600).
4) 5-Aminolevulinate => Porphobilinogen. 2 5-Aminolevulinate <=> Porphobilinogen + 2 H2O (R00036, EC 4.2.1.24). Catalysed by porphobilinogen synthase: hemB (ABIS04_02205).
5) Porphobilinogen => Hydroxymethylbilane. 4 Porphobilinogen + H2O <=> Hydroxymethylbilane + 4 Ammonia (R00084, EC 2.5.1.61). Catalysed by hydroxymethylbilane synthase: hemC (ABIS04_02090).
6) Hydroxymethylbilane => Uroporphyrinogen III. Hydroxymethylbilane <=> Uroporphyrinogen III + H2O (R03165, EC 4.2.1.75). Catalysed by uroporphyrinogen-III synthase: ABIS04_02085.
7) Uroporphyrinogen III => Coproporphyrinogen III. Uroporphyrinogen III <=> Coproporphyrinogen III + 4 CO2 (R03197, EC 4.1.1.37). Catalysed by uroporphyrinogen decarboxylase: hemE (ABIS04_02280).
8) Coproporphyrinogen III => Protoporphyrinogen IX. Coproporphyrinogen III + Oxygen <=> Protoporphyrinogen IX + 2 CO2 + 2 H2O (R03220, EC 1.3.3.3). Catalysed by coproporphyrinogen III oxidase: hemF (ABIS04_00150). Alternatively: Coproporphyrinogen III + 2 S-Adenosyl-L-methionine <=> Protoporphyrinogen IX + 2 CO2 + 2 L-Methionine + 2 5'-Deoxyadenosine (R06895, EC 1.3.98.3). Catalysed by oxygen-independent coproporphyrinogen III oxidase: hemN (ABIS04_00225).
9) Protoporphyrinogen IX => Protoporphyrin. Protoporphyrinogen IX + 3 Quinone <=> Protoporphyrin + 3 Hydroquinone (R09489, EC 1.3.5.3). Catalysed by menaquinone-dependent protoporphyrinogen oxidase: hemG (ABIS04_00085), hemG (ABIS04_00095), hemG (ABIS04_15025).
10) Protoporphyrin => Heme. Protoporphyrin + Fe2+ <=> Heme + 2 H+ (R00310, EC 4.98.1.1). Catalysed by protoporphyrin/coproporphyrin ferrochelatase: hemH (ABIS04_05225).

## Reaction sequence 2
1) Cob(II)yrinate a,c diamide => Adenosyl cobyrinate a,c diamide. 2 ATP + 2 Cob(II)yrinate a,c diamide + [Reduced NADPH---hemoprotein reductase] <=> 2 Triphosphate + 2 Adenosyl cobyrinate a,c diamide + [Oxidized NADPH---hemoprotein reductase] (R12184, EC 2.5.1.17). Catalysed by cob(I)alamin adenosyltransferase: cobO (ABIS04_14770).
2) Adenosyl cobyrinate a,c diamide => Adenosyl cobyrinate hexaamide. Adenosyl cobyrinate a,c diamide + 4 L-Glutamine + 4 ATP + 4 H2O <=> Adenosyl cobyrinate hexaamide + 4 L-Glutamate + 4 Orthophosphate + 4 ADP (R05225, EC 6.3.5.10). Catalysed by adenosylcobyric acid synthase: ABIS04_14775.
3) Adenosyl cobyrinate hexaamide => Adenosyl cobinamide. ATP + Adenosyl cobyrinate hexaamide + (R)-1-Aminopropan-2-ol <=> ADP + Orthophosphate + Adenosyl cobinamide (R07302, EC 6.3.1.10). Catalysed by adenosylcobinamide-phosphate synthase: ABIS04_04665.
4) Adenosyl cobinamide => Adenosyl cobinamide phosphate. Adenosyl cobinamide + ATP <=> Adenosyl cobinamide phosphate + ADP (R05221, EC 2.7.1.156). Catalysed by adenosylcobinamide kinase / adenosylcobinamide-phosphate guanylyltransferase: cobU (ABIS04_14780). Alternatively: Adenosyl cobinamide + GTP <=> Adenosyl cobinamide phosphate + GDP (R06558, EC 2.7.1.156). Catalysed by adenosylcobinamide kinase / adenosylcobinamide-phosphate guanylyltransferase: cobU.
  Alternative to steps 3-4: Adenosyl cobyrinate hexaamide => Adenosyl cobinamide phosphate. Adenosyl cobyrinate hexaamide + D-1-Aminopropan-2-ol O-phosphate + ATP <=> Adenosyl cobinamide phosphate + ADP + Orthophosphate (R06529, EC 6.3.1.10). Catalysed by adenosylcobinamide-phosphate synthase: ABIS04_04665.
5) Adenosyl cobinamide phosphate => Adenosine-GDP-cobinamide. Adenosyl cobinamide phosphate + GTP <=> Adenosine-GDP-cobinamide + Diphosphate (R05222, EC 2.7.7.62). Catalysed by adenosylcobinamide kinase / adenosylcobinamide-phosphate guanylyltransferase: cobU.
6) New starting compound: Dimethylbenzimidazole => N1-(5-Phospho-alpha-D-ribosyl)-5,6-dimethylbenzimidazole. Nicotinate D-ribonucleotide + Dimethylbenzimidazole <=> Nicotinate + N1-(5-Phospho-alpha-D-ribosyl)-5,6-dimethylbenzimidazole + H+ (R04148, EC 2.4.2.21). Catalysed by nicotinate-nucleotide--dimethylbenzimidazole phosphoribosyltransferase: cobT (ABIS04_14790).
7) N1-(5-Phospho-alpha-D-ribosyl)-5,6-dimethylbenzimidazole => alpha-Ribazole. N1-(5-Phospho-alpha-D-ribosyl)-5,6-dimethylbenzimidazole + H2O <=> alpha-Ribazole + Orthophosphate (R04594, EC 3.1.3.73). Catalysed by alpha-ribazole phosphatase: ABIS04_14805.
8) Adenosine-GDP-cobinamide + alpha-Ribazole => Cobamide coenzyme. Cobamide coenzyme + GMP <=> Adenosine-GDP-cobinamide + alpha-Ribazole (R05223, EC 2.7.8.26). Catalysed by adenosylcobinamide-GDP ribazoletransferase: ABIS04_14785.

## Reaction sequence 3
1) GTP => 2,5-Diamino-6-(5-phospho-D-ribosylamino)pyrimidin-4(3H)-one. GTP + 4 H2O <=> Formate + 2,5-Diamino-6-(5-phospho-D-ribosylamino)pyrimidin-4(3H)-one + 2 Orthophosphate (R00425, EC 3.5.4.25). Catalysed by GTP cyclohydrolase II: ribA (ABIS04_07275); 3,4-dihydroxy 2-butanone 4-phosphate synthase / GTP cyclohydrolase II: ribBA (ABIS04_14030).
2) 2,5-Diamino-6-(5-phospho-D-ribosylamino)pyrimidin-4(3H)-one => 5-Amino-6-(5'-phosphoribosylamino)uracil. 2,5-Diamino-6-(5-phospho-D-ribosylamino)pyrimidin-4(3H)-one + H2O <=> 5-Amino-6-(5'-phosphoribosylamino)uracil + Ammonia (R03459, EC 3.5.4.26). Catalysed by diaminohydroxyphosphoribosylaminopyrimidine deaminase / 5-amino-6-(5-phosphoribosylamino)uracil reductase: ribD (ABIS04_14040).
3) 5-Amino-6-(5'-phosphoribosylamino)uracil => 5-Amino-6-(5'-phospho-D-ribitylamino)uracil. 5-Amino-6-(5'-phospho-D-ribitylamino)uracil + NADP+ <=> 5-Amino-6-(5'-phosphoribosylamino)uracil + NADPH + H+ (R03458, EC 1.1.1.193). Catalysed by diaminohydroxyphosphoribosylaminopyrimidine deaminase / 5-amino-6-(5-phosphoribosylamino)uracil reductase: ribD.
4) 5-Amino-6-(5'-phospho-D-ribitylamino)uracil => 5-Amino-6-(1-D-ribitylamino)uracil. 5-Amino-6-(5'-phospho-D-ribitylamino)uracil + H2O <=> 5-Amino-6-(1-D-ribitylamino)uracil + Orthophosphate (R07280, EC 3.1.3.104). Catalysed by FMN hydrolase / 5-amino-6-(5-phospho-D-ribitylamino)uracil phosphatase: ABIS04_02130.
5) New starting compound: D-Ribulose 5-phosphate => L-3,4-Dihydroxybutan-2-one 4-phosphate. D-Ribulose 5-phosphate <=> L-3,4-Dihydroxybutan-2-one 4-phosphate + Formate (R07281, EC 4.1.99.12). Catalysed by 3,4-dihydroxy 2-butanone 4-phosphate synthase: ribB (ABIS04_19375); 3,4-dihydroxy 2-butanone 4-phosphate synthase / GTP cyclohydrolase II: ribBA.
6) 5-Amino-6-(1-D-ribitylamino)uracil + L-3,4-Dihydroxybutan-2-one 4-phosphate => 6,7-Dimethyl-8-(D-ribityl)lumazine. 5-Amino-6-(1-D-ribitylamino)uracil + L-3,4-Dihydroxybutan-2-one 4-phosphate <=> 6,7-Dimethyl-8-(D-ribityl)lumazine + 2 H2O + Orthophosphate (R04457, EC 2.5.1.78). Catalysed by 6,7-dimethyl-8-ribityllumazine synthase: ribE (ABIS04_14025).
7) 6,7-Dimethyl-8-(D-ribityl)lumazine => Riboflavin. 2 6,7-Dimethyl-8-(D-ribityl)lumazine <=> Riboflavin + 5-Amino-6-(1-D-ribitylamino)uracil (R00066, EC 2.5.1.9). Catalysed by riboflavin synthase: ABIS04_09420, ABIS04_14035.
8) Riboflavin => FMN. ATP + Riboflavin <=> ADP + FMN (R00549, EC 2.7.1.26). Catalysed by riboflavin kinase / FMN adenylyltransferase: ribF (ABIS04_05040).
9) FMN => FAD. ATP + FMN <=> Diphosphate + FAD (R00161, EC 2.7.7.2). Catalysed by riboflavin kinase / FMN adenylyltransferase: ribF.

## Reaction sequence 4
1) Chorismate <=> Isochorismate (R01717, EC 5.4.4.2). Catalysed by menaquinone-specific isochorismate synthase: ABIS04_19000.
2) Isochorismate => 2-Succinyl-5-enolpyruvyl-6-hydroxy-3-cyclohexene-1-carboxylate. Isochorismate + 2-Oxoglutarate <=> 2-Succinyl-5-enolpyruvyl-6-hydroxy-3-cyclohexene-1-carboxylate + CO2 (R08165, EC 2.2.1.9). Catalysed by 2-succinyl-5-enolpyruvyl-6-hydroxy-3-cyclohexene-1-carboxylate synthase: menD (ABIS04_01280).
3) 2-Succinyl-5-enolpyruvyl-6-hydroxy-3-cyclohexene-1-carboxylate => (1R,6R)-6-Hydroxy-2-succinylcyclohexa-2,4-diene-1-carboxylate. 2-Succinyl-5-enolpyruvyl-6-hydroxy-3-cyclohexene-1-carboxylate <=> (1R,6R)-6-Hydroxy-2-succinylcyclohexa-2,4-diene-1-carboxylate + Pyruvate (R08166, EC 4.2.99.20). Catalysed by 2-succinyl-6-hydroxy-2,4-cyclohexadiene-1-carboxylate synthase: menH (ABIS04_01275).
4) (1R,6R)-6-Hydroxy-2-succinylcyclohexa-2,4-diene-1-carboxylate => 2-Succinylbenzoate. 2-Succinylbenzoate + H2O <=> (1R,6R)-6-Hydroxy-2-succinylcyclohexa-2,4-diene-1-carboxylate (R04031, EC 4.2.1.113). Catalysed by o-succinylbenzoate synthase: menC (ABIS04_01270).
5) 2-Succinylbenzoate => 2-Succinylbenzoyl-CoA. ATP + 2-Succinylbenzoate + CoA <=> AMP + Diphosphate + 2-Succinylbenzoyl-CoA (R04030, EC 6.2.1.26). Catalysed by o-succinylbenzoate---CoA ligase: menE (ABIS04_01265).
6) 2-Succinylbenzoyl-CoA => 1,4-Dihydroxy-2-naphthoyl-CoA. 2-Succinylbenzoyl-CoA <=> 1,4-Dihydroxy-2-naphthoyl-CoA + H2O (R07263, EC 4.1.3.36). Catalysed by naphthoate synthase: ABIS04_19475.
7) 1,4-Dihydroxy-2-naphthoyl-CoA => 1,4-Dihydroxy-2-naphthoate. 1,4-Dihydroxy-2-naphthoyl-CoA + H2O <=> 1,4-Dihydroxy-2-naphthoate + CoA (R07262, EC 3.1.2.28). Catalysed by 1,4-dihydroxy-2-naphthoyl-CoA hydrolase: ABIS04_02735.
8) 1,4-Dihydroxy-2-naphthoate + all-trans-Polyprenyl diphosphate => Demethylmenaquinol. all-trans-Polyprenyl diphosphate + 1,4-Dihydroxy-2-naphthoate <=> Demethylmenaquinol + Diphosphate + CO2 (R10757, EC 2.5.1.74). Catalysed by 1,4-dihydroxy-2-naphthoate polyprenyltransferase: ABIS04_05825.
9) Demethylmenaquinol => Menaquinol. Demethylmenaquinol + S-Adenosyl-L-methionine <=> Menaquinol + S-Adenosyl-L-homocysteine (R09736, EC 2.1.1.163). Catalysed by demethylmenaquinone methyltransferase / 2-methoxy-6-polyprenyl-1,4-benzoquinol methylase: ubiE (ABIS04_02250).

## Reaction sequence 5
1) Chorismate <=> 4-Hydroxybenzoate. 4-Hydroxybenzoate + Pyruvate <=> Chorismate (R01302, EC 4.1.3.40). Catalysed by chorismate lyase: ABIS04_00255.
2) 4-Hydroxybenzoate + all-trans-Polyprenyl diphosphate => 4-Hydroxy-3-polyprenylbenzoate. all-trans-Polyprenyl diphosphate + 4-Hydroxybenzoate <=> 4-Hydroxy-3-polyprenylbenzoate + Diphosphate (R05000, EC 2.5.1.39). Catalysed by 4-hydroxybenzoate polyprenyltransferase: ubiA (ABIS04_16690).
3) 4-Hydroxy-3-polyprenylbenzoate => 2-Polyprenylphenol. 2-Polyprenylphenol + CO2 <=> 4-Hydroxy-3-polyprenylbenzoate (R04985, EC 4.1.1.98). Catalysed by 4-hydroxy-3-polyprenylbenzoate decarboxylase: ubiD (ABIS04_16665); flavin prenyltransferase: ABIS04_02975.
4) 2-Polyprenylphenol => 2-Polyprenyl-6-hydroxyphenol. 2-Polyprenylphenol + NADPH + H+ + Oxygen <=> 2-Polyprenyl-6-hydroxyphenol + NADP+ + H2O (R08768, EC 1.14.13.240). Catalysed by 2-polyprenylphenol 6-hydroxylase: ABIS04_03465.
5) 2-Polyprenyl-6-hydroxyphenol => 2-Polyprenyl-6-methoxyphenol. 2-Polyprenyl-6-hydroxyphenol + S-Adenosyl-L-methionine <=> 2-Polyprenyl-6-methoxyphenol + S-Adenosyl-L-homocysteine (R08769, EC 2.1.1.222). Catalysed by 2-polyprenyl-6-hydroxyphenyl methylase / 3-demethylubiquinone-9 3-methyltransferase: ubiG (ABIS04_08905).
6) 2-Polyprenyl-6-methoxyphenol => 2-Methoxy-6-all-trans-polyprenyl-1,4-benzoquinol. 2-Polyprenyl-6-methoxyphenol + Oxygen <=> 2-Methoxy-6-all-trans-polyprenyl-1,4-benzoquinol + H2O (R12658, EC 1.14.13.-). Catalysed by 2-octaprenyl-6-methoxyphenol hydroxylase: ubiH (ABIS04_03460).
7) 2-Methoxy-6-all-trans-polyprenyl-1,4-benzoquinol => 5-Methoxy-2-methyl-3-(all-trans-polyprenyl)benzene-1,4-diol. S-Adenosyl-L-methionine + 2-Methoxy-6-all-trans-polyprenyl-1,4-benzoquinol <=> S-Adenosyl-L-homocysteine + 5-Methoxy-2-methyl-3-(all-trans-polyprenyl)benzene-1,4-diol (R09737, EC 2.1.1.201). Catalysed by demethylmenaquinone methyltransferase / 2-methoxy-6-polyprenyl-1,4-benzoquinol methylase: ubiE.
8) 5-Methoxy-2-methyl-3-(all-trans-polyprenyl)benzene-1,4-diol => 3-Demethylubiquinol. 5-Methoxy-2-methyl-3-(all-trans-polyprenyl)benzene-1,4-diol + Reduced acceptor + Oxygen <=> 3-Demethylubiquinol + Acceptor + H2O (R12067, EC 1.14.99.60). Catalysed by 3-demethoxyubiquinol 3-hydroxylase: ABIS04_03820.
9) 3-Demethylubiquinol => Ubiquinol. S-Adenosyl-L-methionine + 3-Demethylubiquinol <=> S-Adenosyl-L-homocysteine + Ubiquinol (R12657, EC 2.1.1.64). Catalysed by 2-polyprenyl-6-hydroxyphenyl methylase / 3-demethylubiquinone-9 3-methyltransferase: ubiG.

## Reaction sequence 6 (genes listed for only part of it)
1) Sulfur-carrier protein => Adenylyl-[sulfur-carrier protein]. Sulfur-carrier protein + ATP <=> Adenylyl-[sulfur-carrier protein] + Diphosphate (R07459, EC 2.7.7.73). Catalysed by sulfur carrier protein ThiS adenylyltransferase: ABIS04_10505.
2) Adenylyl-[sulfur-carrier protein] => Thiocarboxy-[sulfur-carrier protein]. [Enzyme]-S-sulfanylcysteine + Adenylyl-[sulfur-carrier protein] + Reduced acceptor <=> AMP + Thiocarboxy-[sulfur-carrier protein] + [Enzyme]-cysteine + Acceptor (R07461, EC 2.8.1.4). Catalysed by tRNA uracil 4-sulfurtransferase: thiI (ABIS04_05570).
3) New starting compound: L-Tyrosine => Iminoglycine. L-Tyrosine + S-Adenosyl-L-methionine + Reduced acceptor <=> Iminoglycine + 4-Cresol + 5'-Deoxyadenosine + L-Methionine + Acceptor (R10246, EC 4.1.99.19). Catalysed by 2-iminoacetate synthase: thiH (ABIS04_10490).
4) 1-Deoxy-D-xylulose 5-phosphate + Iminoglycine + Thiocarboxy-[sulfur-carrier protein] => 2-[(2R,5Z)-2-Carboxy-4-methylthiazol-5(2H)-ylidene]ethyl phosphate. 1-Deoxy-D-xylulose 5-phosphate + Iminoglycine + Thiocarboxy-[sulfur-carrier protein] <=> 2-[(2R,5Z)-2-Carboxy-4-methylthiazol-5(2H)-ylidene]ethyl phosphate + Sulfur-carrier protein + 2 H2O (R10247, EC 2.8.1.10). Catalysed by thiazole synthase: ABIS04_10495.
5) 2-[(2R,5Z)-2-Carboxy-4-methylthiazol-5(2H)-ylidene]ethyl phosphate => 2-(2-Carboxy-4-methylthiazol-5-yl)ethyl phosphate. Reaction R09977. No gene is listed for this step.
6) New starting compound: Aminoimidazole ribotide => 4-Amino-2-methyl-5-(phosphooxymethyl)pyrimidine. Aminoimidazole ribotide + S-Adenosyl-L-methionine <=> 4-Amino-2-methyl-5-(phosphooxymethyl)pyrimidine + 5'-Deoxyadenosine + L-Methionine + Formate + CO (R03472, EC 4.1.99.17). Catalysed by phosphomethylpyrimidine synthase: thiC (ABIS04_10515).
7) 4-Amino-2-methyl-5-(phosphooxymethyl)pyrimidine => 4-Amino-5-hydroxymethyl-2-methylpyrimidine diphosphate. ATP + 4-Amino-2-methyl-5-(phosphooxymethyl)pyrimidine <=> ADP + 4-Amino-5-hydroxymethyl-2-methylpyrimidine diphosphate (R04509, EC 2.7.4.7). Catalysed by hydroxymethylpyrimidine kinase / phosphomethylpyrimidine kinase / thiamine-phosphate diphosphorylase: ABIS04_10510.
8) 4-Amino-5-hydroxymethyl-2-methylpyrimidine diphosphate + 2-(2-Carboxy-4-methylthiazol-5-yl)ethyl phosphate => Thiamin monophosphate. 4-Amino-5-hydroxymethyl-2-methylpyrimidine diphosphate + 2-(2-Carboxy-4-methylthiazol-5-yl)ethyl phosphate <=> Thiamin monophosphate + Diphosphate + CO2 (R10712, EC 2.5.1.3). Catalysed by hydroxymethylpyrimidine kinase / phosphomethylpyrimidine kinase / thiamine-phosphate diphosphorylase: ABIS04_10510.
9) Thiamin monophosphate => Thiamin diphosphate. ATP + Thiamin monophosphate <=> ADP + Thiamin diphosphate (R00617, EC 2.7.4.16). Catalysed by thiamine-monophosphate kinase: thiL (ABIS04_14015).

## Reaction sequence 7
1) Chorismate <=> 4-Hydroxybenzoate. Reaction R01302 (ABIS04_00255), as in step 1 of reaction sequence 5.
2) 4-Hydroxybenzoate + all-trans-Polyprenyl diphosphate => 4-Hydroxy-3-polyprenylbenzoate. Reaction R05000 (ubiA), as in step 2 of reaction sequence 5.
3) 4-Hydroxy-3-polyprenylbenzoate => 2-Polyprenylphenol. Reaction R04985 (ubiD, ABIS04_02975), as in step 3 of reaction sequence 5.
4) 2-Polyprenylphenol => 2-Polyprenyl-6-hydroxyphenol. 2-Polyprenylphenol + Prephenate + Acceptor <=> 2-Polyprenyl-6-hydroxyphenol + Phenylpyruvate + CO2 + Reduced acceptor (R13439, EC 1.97.1.15). Catalysed by 2-(all-trans-polyprenyl)phenol 6-hydroxylase (prephenate) UbiU: ABIS04_14115; 2-(all-trans-polyprenyl)phenol 6-hydroxylase (prephenate) UbiV: ABIS04_14120.
5) 2-Polyprenyl-6-hydroxyphenol => 2-Polyprenyl-6-methoxyphenol. Reaction R08769 (ubiG), as in step 5 of reaction sequence 5.
6) 2-Polyprenyl-6-methoxyphenol => 2-Methoxy-6-all-trans-polyprenyl-1,4-benzoquinol. 2-Polyprenyl-6-methoxyphenol + Prephenate + Acceptor <=> 2-Methoxy-6-all-trans-polyprenyl-1,4-benzoquinol + Phenylpyruvate + CO2 + Reduced acceptor (R13440, EC 1.97.1.15). Catalysed by 2-(all-trans-polyprenyl)phenol 6-hydroxylase (prephenate) UbiU: ABIS04_14115; 2-(all-trans-polyprenyl)phenol 6-hydroxylase (prephenate) UbiV: ABIS04_14120.
7) 2-Methoxy-6-all-trans-polyprenyl-1,4-benzoquinol => 5-Methoxy-2-methyl-3-(all-trans-polyprenyl)benzene-1,4-diol. Reaction R09737 (ubiE), as in step 7 of reaction sequence 5.
8) 5-Methoxy-2-methyl-3-(all-trans-polyprenyl)benzene-1,4-diol => 3-Demethylubiquinol. 5-Methoxy-2-methyl-3-(all-trans-polyprenyl)benzene-1,4-diol + Prephenate + Acceptor <=> 3-Demethylubiquinol + Phenylpyruvate + CO2 + Reduced acceptor (R13441, EC 1.97.1.15). Catalysed by 2-(all-trans-polyprenyl)phenol 6-hydroxylase (prephenate) UbiU: ABIS04_14115; 2-(all-trans-polyprenyl)phenol 6-hydroxylase (prephenate) UbiV: ABIS04_14120.
9) 3-Demethylubiquinol => Ubiquinol. Reaction R12657 (ubiG), as in step 9 of reaction sequence 5.

## Reaction sequence 8 (genes listed for only part of it)
1) GTP => Formamidopyrimidine nucleoside triphosphate. GTP + H2O <=> Formamidopyrimidine nucleoside triphosphate (R00428, EC 3.5.4.16). Catalysed by GTP cyclohydrolase IA: folE (ABIS04_00465), folE (ABIS04_03410).
2) Formamidopyrimidine nucleoside triphosphate => 2,5-Diaminopyrimidine nucleoside triphosphate. Formamidopyrimidine nucleoside triphosphate + H2O <=> 2,5-Diaminopyrimidine nucleoside triphosphate + Formate (R05046, EC 3.5.4.16). Catalysed by GTP cyclohydrolase IA: folE.
3) 2,5-Diaminopyrimidine nucleoside triphosphate <=> 2,5-Diamino-6-(5'-triphosphoryl-3',4'-trihydroxy-2'-oxopentyl)-amino-4-oxopyrimidine (R05048, EC 3.5.4.16). Catalysed by GTP cyclohydrolase IA: folE.
4) 2,5-Diamino-6-(5'-triphosphoryl-3',4'-trihydroxy-2'-oxopentyl)-amino-4-oxopyrimidine => 7,8-Dihydroneopterin 3'-triphosphate. 7,8-Dihydroneopterin 3'-triphosphate + H2O <=> 2,5-Diamino-6-(5'-triphosphoryl-3',4'-trihydroxy-2'-oxopentyl)-amino-4-oxopyrimidine (R04639, EC 3.5.4.16). Catalysed by GTP cyclohydrolase IA: folE.
5) 7,8-Dihydroneopterin 3'-triphosphate => Dihydroneopterin phosphate. Reaction R04638. No gene is listed for this step.
6) Dihydroneopterin phosphate => 7,8-Dihydroneopterin. Reaction R04621. No gene is listed for this step.
  Alternative to steps 5-6: 7,8-Dihydroneopterin 3'-triphosphate => 7,8-Dihydroneopterin. 7,8-Dihydroneopterin 3'-triphosphate + 3 H2O <=> 7,8-Dihydroneopterin + 3 Orthophosphate (R04620, EC 3.1.3.1). Catalysed by alkaline phosphatase: ABIS04_02590, ABIS04_06790, ABIS04_06795.
7) 7,8-Dihydroneopterin => 6-(Hydroxymethyl)-7,8-dihydropterin. 7,8-Dihydroneopterin <=> Glycolaldehyde + 6-(Hydroxymethyl)-7,8-dihydropterin (R03504, EC 4.1.2.25). Catalysed by 7,8-dihydroneopterin aldolase/epimerase/oxygenase: folB (ABIS04_04555).
8) 6-(Hydroxymethyl)-7,8-dihydropterin => 6-Hydroxymethyl-7,8-dihydropterin diphosphate. ATP + 6-(Hydroxymethyl)-7,8-dihydropterin <=> AMP + 6-Hydroxymethyl-7,8-dihydropterin diphosphate (R03503, EC 2.7.6.3). Catalysed by 2-amino-4-hydroxy-6-hydroxymethyldihydropteridine diphosphokinase: folK (ABIS04_04560), folK (ABIS04_15855).
9) From the product of step 7: 6-(Hydroxymethyl)-7,8-dihydropterin => Dihydropteroate. 6-(Hydroxymethyl)-7,8-dihydropterin + 4-Aminobenzoate <=> Dihydropteroate + H2O (R03066, EC 2.5.1.15). Catalysed by dihydropteroate synthase: folP (ABIS04_14270).
10) From the product of step 8: 6-Hydroxymethyl-7,8-dihydropterin diphosphate => Dihydropteroate. 6-Hydroxymethyl-7,8-dihydropterin diphosphate + 4-Aminobenzoate <=> Diphosphate + Dihydropteroate (R03067, EC 2.5.1.15). Catalysed by dihydropteroate synthase: folP.
11) Dihydropteroate => Dihydrofolate. ATP + Dihydropteroate + L-Glutamate <=> ADP + Orthophosphate + Dihydrofolate (R02237, EC 6.3.2.12, 6.3.2.17). Catalysed by dihydrofolate synthase / folylpolyglutamate synthase: folC (ABIS04_12095).
12) Dihydrofolate <=> Tetrahydrofolate. Tetrahydrofolate + NAD+ <=> Dihydrofolate + NADH + H+ (R00936, EC 1.5.1.3). Catalysed by dihydrofolate reductase: folA (ABIS04_04120). Alternatively: Tetrahydrofolate + NADP+ <=> Dihydrofolate + NADPH + H+ (R00939, EC 1.5.1.3). Catalysed by dihydrofolate reductase: folA.

## Reaction sequence 9
1) D-Erythrose 4-phosphate <=> 4-Phospho-D-erythronate. D-Erythrose 4-phosphate + NAD+ + H2O <=> 4-Phospho-D-erythronate + NADH + H+ (R01825, EC 1.2.1.72). Catalysed by D-erythrose 4-phosphate dehydrogenase: epd (ABIS04_15490).
2) 4-Phospho-D-erythronate <=> 2-Oxo-3-hydroxy-4-phosphobutanoate. 4-Phospho-D-erythronate + NAD+ <=> 2-Oxo-3-hydroxy-4-phosphobutanoate + NADH + H+ (R04210, EC 1.1.1.290). Catalysed by erythronate-4-phosphate dehydrogenase: ABIS04_12115.
3) 2-Oxo-3-hydroxy-4-phosphobutanoate <=> O-Phospho-4-hydroxy-L-threonine. O-Phospho-4-hydroxy-L-threonine + 2-Oxoglutarate <=> 2-Oxo-3-hydroxy-4-phosphobutanoate + L-Glutamate (R05085, EC 2.6.1.52). Catalysed by phosphoserine aminotransferase: serC (ABIS04_08915).

This pathway is Biosynthesis of cofactors - Shewanella sp. H8.
KEGG pathway sheh01240
Class: Pathway map
